# Carotenoid biosynthesis - Rhodococcus sp. 11-3
KEGG pathway rhou00906
Organism: Rhodococcus sp. 11-3 (Prokaryotes > Bacteria > Actinomycetota > Rhodococcus)
The steps and any description are KEGG's general ones. This genome's genes are matched to them by orthology.
Only part of this genome's gene assignments is listed here.
Class: Metabolism > Metabolism of terpenoids and polyketides

[Zeaxanthin biosynthesis, lycopene => beta-carotene => zeaxanthin (module M01045, partly present)]
(1) Lycopene <=> gamma-Carotene (R05341, EC 5.5.1.19). Catalysed by lycopene beta-cyclase: KZJ41_12155.
(2) gamma-Carotene <=> beta-Carotene (R03824, EC 5.5.1.19). Catalysed by lycopene beta-cyclase: KZJ41_12155.
(3) beta-Carotene => beta-Cryptoxanthin. Reaction R07558.
(4) beta-Cryptoxanthin => Zeaxanthin. Reaction R07559.

[Further reactions]
15-cis-Phytoene => all-trans-Phytofluene. 15-cis-Phytoene + Acceptor <=> all-trans-Phytofluene + Reduced acceptor (R09692, EC 1.3.99.28, 1.3.99.29, 1.3.99.31). Catalysed by phytoene desaturase: crtI (KZJ41_16545).
all-trans-Phytofluene => all-trans-zeta-Carotene. all-trans-Phytofluene + Acceptor <=> all-trans-zeta-Carotene + Reduced acceptor (R04787, EC 1.3.99.28, 1.3.99.29, 1.3.99.31). Catalysed by phytoene desaturase: crtI.
all-trans-zeta-Carotene => all-trans-Neurosporene. all-trans-zeta-Carotene + Reduced acceptor + Oxygen <=> all-trans-Neurosporene + 2 H2O + Acceptor (R04798, EC 1.3.99.26, 1.3.99.28, 1.3.99.31). Catalysed by phytoene desaturase: crtI.
all-trans-Neurosporene => Lycopene. all-trans-Neurosporene + Reduced acceptor + Oxygen <=> Lycopene + Acceptor + 2 H2O (R04800, EC 1.3.99.26, 1.3.99.31). Catalysed by phytoene desaturase: crtI.
delta-Carotene <=> alpha-Carotene (R06962, EC 5.5.1.19). Catalysed by lycopene beta-cyclase: KZJ41_12155.
all-trans-Neurosporene <=> beta-Zeacarotene (R04801, EC 5.5.1.19). Catalysed by lycopene beta-cyclase: KZJ41_12155.
beta-Zeacarotene <=> 7,8-Dihydro-beta-carotene (R07856, EC 5.5.1.19). Catalysed by lycopene beta-cyclase: KZJ41_12155.
